Carbon metabolism - Erythranthe guttata (spotted monkey flower)
KEGG pathway egt01200
Organism: Erythranthe guttata (spotted monkey flower) (Eukaryotes > Plants > Eudicots > Lopseed family)
Derived from the reference map by orthology, which does not show that the pathway is active here.
Class: Pathway map

Carbon metabolism is the most basic aspect of life. This map presents an overall view of central carbon metabolism, where the number of carbons is shown for each compound denoted by a circle, excluding a cofactor (CoA, CoM, THF, or THMPT) that is replaced by an asterisk. The map contains carbon utilization pathways of glycolysis (map00010), pentose phosphate pathway (map00030), and citrate cycle (map00020), and six known carbon fixation pathways (map00710 and map00720) as well as some pathways of methane metabolism (map00680). The six carbon fixation pathways are: (1) reductive pentose phosphate cycle (Calvin cycle) in plants and cyanobacteria that perform oxygenic photosynthesis, (2) reductive citrate cycle in photosynthetic green sulfur bacteria and some chemolithoautotrophs, (3) 3-hydroxypropionate bi-cycle in photosynthetic green nonsulfur bacteria, two variants of 4-hydroxybutyrate pathways in Crenarchaeota called (4) hydroxypropionate-hydroxybutyrate cycle and (5) dicarboxylate-hydroxybutyrate cycle, and (6) reductive acetyl-CoA pathway in methanogenic bacteria.

Pentose phosphate pathway (Pentose phosphate cycle) (module M00004, complete in this genome):
1. beta-D-Glucose 6-phosphate => D-Glucono-1,5-lactone 6-phosphate. beta-D-Glucose 6-phosphate + NADP+ <=> D-Glucono-1,5-lactone 6-phosphate + NADPH + H+ (R02736, EC 1.1.1.363, 1.1.1.49). Catalysed by glucose-6-phosphate 1-dehydrogenase: 105951910, 105958000, 105969805. Alternatively: beta-D-Glucose 6-phosphate + NAD+ <=> D-Glucono-1,5-lactone 6-phosphate + NADH + H+ (R10907, EC 1.1.1.363). Catalysed by glucose-6-phosphate 1-dehydrogenase: 105951910, 105958000, 105969805.
2. D-Glucono-1,5-lactone 6-phosphate => 6-Phospho-D-gluconate. D-Glucono-1,5-lactone 6-phosphate + H2O <=> 6-Phospho-D-gluconate (R02035, EC 3.1.1.31). Catalysed by 6-phosphogluconolactonase: PGL1 (105952659), 105963489, 105977527.
3. 6-Phospho-D-gluconate => D-Ribulose 5-phosphate. 6-Phospho-D-gluconate + NADP+ <=> D-Ribulose 5-phosphate + CO2 + NADPH + H+ (R01528, EC 1.1.1.44). Catalysed by 6-phosphogluconate dehydrogenase: 105955129, 105971759. Alternatively: 6-Phospho-D-gluconate + NAD+ <=> D-Ribulose 5-phosphate + CO2 + NADH + H+ (R10221, EC 1.1.1.343). Catalysed by 6-phosphogluconate dehydrogenase: 105955129, 105971759.
4. D-Ribulose 5-phosphate <=> D-Xylulose 5-phosphate (R01529, EC 5.1.3.1). Catalysed by ribulose-phosphate 3-epimerase: RPE (105959751), 105961047.
5. From the product of step 3: D-Ribulose 5-phosphate <=> D-Ribose 5-phosphate. D-Ribose 5-phosphate <=> D-Ribulose 5-phosphate (R01056, EC 5.3.1.6). Catalysed by ribose 5-phosphate isomerase A: 105948897, EMB3119 (105959575), 105965705, 105966197.
6. D-Ribose 5-phosphate + D-Xylulose 5-phosphate <=> Sedoheptulose 7-phosphate + D-Glyceraldehyde 3-phosphate. Sedoheptulose 7-phosphate + D-Glyceraldehyde 3-phosphate <=> D-Ribose 5-phosphate + D-Xylulose 5-phosphate (R01641, EC 2.2.1.1). Catalysed by transketolase: 105955554, 105963700.
7. Sedoheptulose 7-phosphate + D-Glyceraldehyde 3-phosphate <=> D-Erythrose 4-phosphate + D-Fructose 6-phosphate (R08575, EC 2.2.1.2). Catalysed by transaldolase: 105965643, TRA2 (105968062).
8. D-Erythrose 4-phosphate + D-Xylulose 5-phosphate <=> D-Fructose 6-phosphate + D-Glyceraldehyde 3-phosphate. D-Fructose 6-phosphate + D-Glyceraldehyde 3-phosphate <=> D-Erythrose 4-phosphate + D-Xylulose 5-phosphate (R01067, EC 2.2.1.1). Catalysed by transketolase: 105955554, 105963700.
9. D-Fructose 6-phosphate <=> alpha-D-Glucose 6-phosphate. alpha-D-Glucose 6-phosphate <=> D-Fructose 6-phosphate (R13199, EC 5.3.1.9). Catalysed by glucose-6-phosphate isomerase: PGI1 (105959334), 105965910.
10. alpha-D-Glucose 6-phosphate <=> beta-D-Glucose 6-phosphate (R02739, EC 5.3.1.9). Catalysed by glucose-6-phosphate isomerase: PGI1, 105965910.

Glycolysis (Embden-Meyerhof pathway), glucose => pyruvate (module M00001, complete in this genome):
1. alpha-D-Glucose => alpha-D-Glucose 6-phosphate. ATP + alpha-D-Glucose <=> ADP + alpha-D-Glucose 6-phosphate (R01786, EC 2.7.1.1). Catalysed by hexokinase: 105948587, 105969292, HKL3 (105973780), 105975869, HKL1 (105977227).
2. alpha-D-Glucose 6-phosphate <=> D-Fructose 6-phosphate. Reaction R13199 (PGI1, 105965910), as in step 9 of module M00004.
3. D-Fructose 6-phosphate => D-Fructose 1,6-bisphosphate. ATP + D-Fructose 6-phosphate <=> ADP + D-Fructose 1,6-bisphosphate (R00756, EC 2.7.1.11). Catalysed by 6-phosphofructokinase 1: 105955893, 105965150, 105965528, 105967165, PFK2 (105968548), 105977179, PFK4 (105977826).
4. D-Fructose 1,6-bisphosphate <=> Glycerone phosphate + D-Glyceraldehyde 3-phosphate (R01068, EC 4.1.2.13). Catalysed by fructose-bisphosphate aldolase, class I: 105954227, FBA6 (105956749), 105957699, 105965243, 105966153, 105968698.
5. Glycerone phosphate <=> D-Glyceraldehyde 3-phosphate. D-Glyceraldehyde 3-phosphate <=> Glycerone phosphate (R01015, EC 5.3.1.1). Catalysed by triosephosphate isomerase (TIM): 105956620, TIM (105957711), TPI (105977539).
6. D-Glyceraldehyde 3-phosphate <=> 3-Phospho-D-glyceroyl phosphate. D-Glyceraldehyde 3-phosphate + Orthophosphate + NAD+ <=> 3-Phospho-D-glyceroyl phosphate + NADH + H+ (R01061, EC 1.2.1.12). Catalysed by glyceraldehyde 3-phosphate dehydrogenase (phosphorylating): 105961033, 105962150, 105968776, 105970565, 105970947, 105974060, 105974678. Alternatively: D-Glyceraldehyde 3-phosphate + Orthophosphate + NADP+ <=> 3-Phospho-D-glyceroyl phosphate + NADPH + H+ (R01063, EC 1.2.1.13). Catalysed by glyceraldehyde-3-phosphate dehydrogenase (NADP+) (phosphorylating): GAPB (105953652), 105960013.
7. 3-Phospho-D-glyceroyl phosphate <=> 3-Phospho-D-glycerate. ATP + 3-Phospho-D-glycerate <=> ADP + 3-Phospho-D-glyceroyl phosphate (R01512, EC 2.7.2.3). Catalysed by phosphoglycerate kinase: 105961265, 105962145, 105962146.
8. 3-Phospho-D-glycerate <=> 2-Phospho-D-glycerate. 2-Phospho-D-glycerate <=> 3-Phospho-D-glycerate (R01518, EC 5.4.2.11, 5.4.2.12). Catalysed by 2,3-bisphosphoglycerate-dependent phosphoglycerate mutase: 105965334, 105973133; 2,3-bisphosphoglycerate-independent phosphoglycerate mutase: 105951280; 2,3-bisphosphoglycerate-dependent phosphoglycerate mutase: 105972724.
9. 2-Phospho-D-glycerate <=> Phosphoenolpyruvate. 2-Phospho-D-glycerate <=> Phosphoenolpyruvate + H2O (R00658, EC 4.2.1.11). Catalysed by enolase 1/2/3: ENOC (105949165), LOS2 (105960468), ENO1 (105962726).
10. Phosphoenolpyruvate => Pyruvate. ATP + Pyruvate <=> ADP + Phosphoenolpyruvate (R00200, EC 2.7.1.40). Catalysed by pyruvate kinase: 105952833, 105954273, 105956735, 105963221, 105967278, 105969625, 105971647, PKP-BETA1 (105971837), 105973493, 105976638, PKP3 (105976648), 105977502, 105977665.

C4-dicarboxylic acid cycle, NAD - malic enzyme type (module M00171, complete in this genome):
1. Phosphoenolpyruvate => Oxaloacetate. Orthophosphate + Oxaloacetate <=> H2O + Phosphoenolpyruvate + CO2 (R00345, EC 4.1.1.31). Catalysed by phosphoenolpyruvate carboxylase: 105953805, 105968070, 105970377, PPC4 (105974698).
2. Oxaloacetate <=> L-Aspartate. L-Aspartate + 2-Oxoglutarate <=> Oxaloacetate + L-Glutamate (R00355, EC 2.6.1.1). Catalysed by aspartate aminotransferase, cytoplasmic: 105962956, ASP3 (105967126); aspartate aminotransferase, mitochondrial: ASP1 (105965074).
3. L-Aspartate <=> Oxaloacetate. Reaction R00355 (105962956, ASP3, ASP1), as in step 2 of module M00171.
4. Oxaloacetate <=> (S)-Malate. (S)-Malate + NAD+ <=> Oxaloacetate + NADH + H+ (R00342, EC 1.1.1.37). Catalysed by malate dehydrogenase: 105949824, 105952477, 105963043; malate dehydrogenase: 105956097, 105959766, MDH (105972565), 105973771.
5. (S)-Malate <=> Pyruvate. (S)-Malate + NAD+ <=> Pyruvate + CO2 + NADH + H+ (R00214, EC 1.1.1.39). Catalysed by malate dehydrogenase (decarboxylating): NAD-ME1 (105952445), NAD-ME2 (105963770).
6. Pyruvate <=> L-Alanine. L-Alanine + 2-Oxoglutarate <=> Pyruvate + L-Glutamate (R00258, EC 2.6.1.2). Catalysed by alanine transaminase: 105955960, 105975800; glutamate--glyoxylate aminotransferase: 105968054.
7. L-Alanine <=> Pyruvate. Reaction R00258 (105955960, 105975800, 105968054), as in step 6 of module M00171.
8. Pyruvate => Phosphoenolpyruvate. ATP + Pyruvate + Orthophosphate <=> AMP + Phosphoenolpyruvate + Diphosphate (R00206, EC 2.7.9.1). Catalysed by pyruvate, orthophosphate dikinase: PPDK (105953366), 105976333.

Citrate cycle, first carbon oxidation, oxaloacetate => 2-oxoglutarate (module M00010, complete in this genome):
1. Oxaloacetate + Acetyl-CoA <=> Citrate. Citrate + CoA <=> Acetyl-CoA + H2O + Oxaloacetate (R00351, EC 2.3.3.1). Catalysed by citrate synthase: ATCS (105952411), 105964337, 105973858.
2. Citrate => Isocitrate. Citrate <=> cis-Aconitate + H2O (R01325, EC 4.2.1.3). Catalysed by aconitate hydratase: 105968585, 105972050. Then: Isocitrate <=> cis-Aconitate + H2O (R01900, EC 4.2.1.3). Catalysed by aconitate hydratase: 105968585, 105972050. Alternatively: Citrate <=> Isocitrate (R01324, EC 4.2.1.3). Catalysed by aconitate hydratase: 105968585, 105972050.
3. Isocitrate => 2-Oxoglutarate. Isocitrate + NADP+ <=> Oxalosuccinate + NADPH + H+ (R01899, EC 1.1.1.42). Catalysed by isocitrate dehydrogenase: CICDH (105953397), 105961002, 105962164. Then: Oxalosuccinate <=> 2-Oxoglutarate + CO2 (R00268, EC 1.1.1.42). Catalysed by isocitrate dehydrogenase: CICDH, 105961002, 105962164. Alternatively: Isocitrate + NADP+ <=> 2-Oxoglutarate + CO2 + NADPH + H+ (R00267, EC 1.1.1.42). Catalysed by isocitrate dehydrogenase: CICDH, 105961002, 105962164. Alternatively: Isocitrate + NAD+ <=> 2-Oxoglutarate + CO2 + NADH + H+ (R00709, EC 1.1.1.41). Catalysed by isocitrate dehydrogenase (NAD+): 105954660, 105956686, 105961193, 105961211.

Glyoxylate cycle (module M00012, complete in this genome):
1. Acetyl-CoA + Oxaloacetate <=> Citrate. Reaction R00351 (ATCS, 105964337, 105973858), as in step 1 of module M00010.
2. Citrate => cis-Aconitate. Reaction R01325 (105968585, 105972050), as in step 2 of module M00010.
3. cis-Aconitate => Isocitrate. Reaction R01900 (105968585, 105972050), as in step 2 of module M00010.
4. Isocitrate => Glyoxylate. Isocitrate <=> Succinate + Glyoxylate (R00479, EC 4.1.3.1). Catalysed by isocitrate/methylisocitrate lyase: ICL (105972101).
5. Acetyl-CoA + Glyoxylate <=> (S)-Malate. (S)-Malate + CoA <=> Acetyl-CoA + H2O + Glyoxylate (R00472, EC 2.3.3.9). Catalysed by malate synthase: MLS (105974149).
6. (S)-Malate <=> Oxaloacetate. Reaction R00342 (105949824, 105952477, 105963043, 105956097, 105959766, MDH, 105973771), as in step 4 of module M00171.

C4-dicarboxylic acid cycle, NADP - malic enzyme type (module M00172, complete in this genome):
1. Phosphoenolpyruvate => Oxaloacetate. Reaction R00345 (105953805, 105968070, 105970377, PPC4), as in step 1 of module M00171.
2. Oxaloacetate <=> (S)-Malate. (S)-Malate + NADP+ <=> Oxaloacetate + NADPH + H+ (R00343, EC 1.1.1.82). Catalysed by malate dehydrogenase (NADP+): 105963464.
3. (S)-Malate <=> Pyruvate + CO2. (S)-Malate + NADP+ <=> Pyruvate + CO2 + NADPH + H+ (R00216, EC 1.1.1.40). Catalysed by malate dehydrogenase (oxaloacetate-decarboxylating)(NADP+): 105959816, NADP-ME1 (105965499), 105967144, 105969295, 105975989, 105977235.
4. Pyruvate => Phosphoenolpyruvate. Reaction R00206 (PPDK, 105976333), as in step 8 of module M00171.

Glycine cleavage system (module M00621, complete in this genome):
1. Glycine + Lipoylprotein <=> [Protein]-S8-aminomethyldihydrolipoyllysine + CO2 (R03425, EC 1.4.4.2). Catalysed by glycine cleavage system P protein (glycine dehydrogenase): 105967084, GLDP1 (105977204).
2. [Protein]-S8-aminomethyldihydrolipoyllysine + Tetrahydrofolate <=> Dihydrolipoylprotein + 5,10-Methylenetetrahydrofolate + Ammonia (R04125, EC 2.1.2.10). Catalysed by glycine cleavage system T protein (aminomethyltransferase): 105968758.
3. Dihydrolipoylprotein => Lipoylprotein. Dihydrolipoylprotein + NAD+ <=> Lipoylprotein + NADH + H+ (R03815, EC 1.8.1.4). Catalysed by dihydrolipoyl dehydrogenase: 105949063, 105954684, 105960526, 105962785, 105962813.
4. From the substrate of step 2: Glycine + Tetrahydrofolate => Ammonia + 5,10-Methylenetetrahydrofolate. Glycine + Tetrahydrofolate + NAD+ <=> 5,10-Methylenetetrahydrofolate + Ammonia + CO2 + NADH + H+ (R01221, EC 1.4.1.27). Catalysed by glycine cleavage system P protein (glycine dehydrogenase): 105967084, GLDP1; dihydrolipoyl dehydrogenase: 105949063, 105954684, 105960526, 105962785, 105962813; glycine cleavage system T protein (aminomethyltransferase): 105968758; glycine cleavage system H protein: 105950903, 105975068.

Serine biosynthesis, glycerate-3P => serine (module M00020, complete in this genome):
1. 3-Phospho-D-glycerate => 3-Phosphonooxypyruvate. 3-Phospho-D-glycerate + NAD+ <=> 3-Phosphonooxypyruvate + NADH + H+ (R01513, EC 1.1.1.95). Catalysed by D-3-phosphoglycerate dehydrogenase / 2-oxoglutarate reductase: 105954617, 105957531, 105975809.
2. 3-Phosphonooxypyruvate => O-Phospho-L-serine. O-Phospho-L-serine + 2-Oxoglutarate <=> 3-Phosphonooxypyruvate + L-Glutamate (R04173, EC 2.6.1.52). Catalysed by phosphoserine aminotransferase: 105965092.
3. O-Phospho-L-serine => L-Serine. O-Phospho-L-serine + H2O <=> L-Serine + Orthophosphate (R00582, EC 3.1.3.3). Catalysed by phosphoserine phosphatase: PSP (105973540).

Cysteine biosynthesis, serine => cysteine (module M00021, complete in this genome):
1. L-Serine => O-Acetyl-L-serine. L-Serine + Acetyl-CoA <=> O-Acetyl-L-serine + CoA (R00586, EC 2.3.1.30). Catalysed by serine O-acetyltransferase: 105962069, 105965556, 105968985, 105969096, 105969215.
2. O-Acetyl-L-serine + Hydrogen sulfide => L-Cysteine. O-Acetyl-L-serine + Hydrogen sulfide <=> L-Cysteine + Acetate (R00897, EC 2.5.1.47). Catalysed by cysteine synthase: 105953319, 105953965, OASB (105959495), 105968889; L-3-cyanoalanine synthase/ cysteine synthase: CYSC1 (105963830).

Reductive pentose phosphate cycle (Calvin cycle) (module M00165, partly present):
1. CO2 + D-Ribulose 1,5-bisphosphate => 3-Phospho-D-glycerate. D-Ribulose 1,5-bisphosphate + CO2 + H2O <=> 2 3-Phospho-D-glycerate (R00024, EC 4.1.1.39). Catalysed by ribulose-bisphosphate carboxylase small chain: 105957210, 105957213, 105958144, 105962755, 105975325.
2. 3-Phospho-D-glycerate <=> 3-Phospho-D-glyceroyl phosphate. Reaction R01512 (105961265, 105962145, 105962146), as in step 7 of module M00001.
3. 3-Phospho-D-glyceroyl phosphate <=> D-Glyceraldehyde 3-phosphate. Reaction R01061 (105961033, 105962150, 105968776, 105970565, 105970947, 105974060, 105974678), as in step 6 of module M00001. Alternatively: Reaction R01063 (GAPB, 105960013), as in step 6 of module M00001.
4. D-Glyceraldehyde 3-phosphate <=> Glycerone phosphate. Reaction R01015 (105956620, TIM, TPI), as in step 5 of module M00001.
5. D-Glyceraldehyde 3-phosphate + Glycerone phosphate <=> D-Fructose 1,6-bisphosphate. Reaction R01068 (105954227, FBA6, 105957699, 105965243, 105966153, 105968698), as in step 4 of module M00001.
6. D-Fructose 1,6-bisphosphate => D-Fructose 6-phosphate. D-Fructose 1,6-bisphosphate + H2O <=> D-Fructose 6-phosphate + Orthophosphate (R00762, EC 3.1.3.11). Catalysed by fructose-1,6-bisphosphatase I: FBP (105950753), 105953014, 105953018, 105956106.
7. D-Fructose 6-phosphate + D-Glyceraldehyde 3-phosphate <=> D-Erythrose 4-phosphate + D-Xylulose 5-phosphate. Reaction R01067 (105955554, 105963700), as in step 8 of module M00004.
8. D-Erythrose 4-phosphate + Glycerone phosphate => Sedoheptulose 1,7-bisphosphate. Sedoheptulose 1,7-bisphosphate <=> Glycerone phosphate + D-Erythrose 4-phosphate (R01829, EC 4.1.2.13). Catalysed by fructose-bisphosphate aldolase, class I: 105954227, FBA6, 105957699, 105965243, 105966153, 105968698.
9. From the product of step 7: D-Erythrose 4-phosphate + D-Fructose 6-phosphate <=> Sedoheptulose 7-phosphate + D-Glyceraldehyde 3-phosphate. Reaction R08575 (105965643, TRA2), as in step 7 of module M00004.
10. From the product of step 8: Sedoheptulose 1,7-bisphosphate => Sedoheptulose 7-phosphate. Sedoheptulose 1,7-bisphosphate + H2O <=> Sedoheptulose 7-phosphate + Orthophosphate (R01845, EC 3.1.3.37). Catalysed by sedoheptulose-bisphosphatase: SBPASE (105953605).
11. Sedoheptulose 7-phosphate + D-Glyceraldehyde 3-phosphate <=> D-Ribose 5-phosphate + D-Xylulose 5-phosphate. Reaction R01641 (105955554, 105963700), as in step 6 of module M00004.
12. D-Ribose 5-phosphate <=> D-Ribulose 5-phosphate. Reaction R01056 (105948897, EMB3119, 105965705, 105966197), as in step 5 of module M00004.
13. From the product of step 11: D-Xylulose 5-phosphate <=> D-Ribulose 5-phosphate. Reaction R01529 (RPE, 105961047), as in step 4 of module M00004.
14. D-Ribulose 5-phosphate => D-Ribulose 1,5-bisphosphate. ATP + D-Ribulose 5-phosphate <=> ADP + D-Ribulose 1,5-bisphosphate (R01523, EC 2.7.1.19). Catalysed by phosphoribulokinase: PRK (105967115).

Photorespiration (module M00532, partly present):
1. D-Ribulose 1,5-bisphosphate => 2-Phosphoglycolate + 3-Phospho-D-glycerate. D-Ribulose 1,5-bisphosphate + Oxygen <=> 3-Phospho-D-glycerate + 2-Phosphoglycolate (R03140, EC 4.1.1.39). Catalysed by ribulose-bisphosphate carboxylase small chain: 105957210, 105957213, 105958144, 105962755, 105975325.
2. 2-Phosphoglycolate => Glycolate. 2-Phosphoglycolate + H2O <=> Glycolate + Orthophosphate (R01334, EC 3.1.3.18). Catalysed by phosphoglycolate phosphatase: 105955624, PGLP2 (105960760).
3. Glycolate + Oxygen <=> Glyoxylate + Hydrogen peroxide (R00475, EC 1.1.3.15). Catalysed by (S)-2-hydroxy-acid oxidase: 105957108, 105957109, GOX3 (105962474), 105975694.
4. Hydrogen peroxide => Oxygen. 2 Hydrogen peroxide <=> Oxygen + 2 H2O (R00009, EC 1.11.1.6). Catalysed by catalase: 105959415, 105965917.
5. From the product of step 3: Glyoxylate + L-Glutamate => 2-Oxoglutarate + Glycine. Glycine + 2-Oxoglutarate <=> Glyoxylate + L-Glutamate (R00372, EC 2.6.1.4, 2.6.1.44). Catalysed by alanine-glyoxylate transaminase / (R)-3-amino-2-methylpropionate-pyruvate transaminase: 105953158, 105960066, AGT2 (105973061); alanine-glyoxylate transaminase / serine-glyoxylate transaminase / serine-pyruvate transaminase: AGT (105958670); glutamate--glyoxylate aminotransferase: 105968054.
* Alternative to step 5: Glyoxylate => Glycine. L-Alanine + Glyoxylate <=> Pyruvate + Glycine (R00369, EC 2.6.1.44). Catalysed by alanine-glyoxylate transaminase / (R)-3-amino-2-methylpropionate-pyruvate transaminase: 105953158, 105960066, AGT2; alanine-glyoxylate transaminase / serine-glyoxylate transaminase / serine-pyruvate transaminase: AGT; glutamate--glyoxylate aminotransferase: 105968054.
6. Glycine => L-Serine. 5,10-Methylenetetrahydrofolate + Glycine + H2O <=> Tetrahydrofolate + L-Serine (R00945, EC 2.1.2.1). Catalysed by glycine hydroxymethyltransferase: 105960176, 105963143, 105964521, 105970117, 105972641, 105973897, SHM3 (105977152).
7. L-Serine + Glyoxylate <=> Hydroxypyruvate + Glycine (R00588, EC 2.6.1.45). Catalysed by alanine-glyoxylate transaminase / serine-glyoxylate transaminase / serine-pyruvate transaminase: AGT.
8. Hydroxypyruvate => D-Glycerate. D-Glycerate + NAD+ <=> Hydroxypyruvate + NADH + H+ (R01388, EC 1.1.1.29, 1.1.1.81). Catalysed by glycerate dehydrogenase: HPR (105954642); glyoxylate/hydroxypyruvate reductase: 105956205, 105975670. Alternatively: D-Glycerate + NADP+ <=> Hydroxypyruvate + NADPH + H+ (R01392, EC 1.1.1.79, 1.1.1.81). Catalysed by glyoxylate/hydroxypyruvate reductase: 105956205, 105975670; glyoxylate/succinic semialdehyde reductase: GLYR1 (105965299), GLYR2 (105969929).
9. D-Glycerate => 3-Phospho-D-glycerate. ATP + D-Glycerate <=> ADP + 3-Phospho-D-glycerate (R01514, EC 2.7.1.31). Catalysed by D-glycerate 3-kinase: 105975859.
10. From the product of step 7: Glycine => Ammonia. Reaction R01221 (105967084, GLDP1, 105949063, 105954684, 105960526, 105962785, 105962813, 105968758, 105950903, 105975068), as in step 4 of module M00621.

Citrate cycle (TCA cycle, Krebs cycle) (module M00009, partly present):
1. Acetyl-CoA + Oxaloacetate <=> Citrate. Reaction R00351 (ATCS, 105964337, 105973858), as in step 1 of module M00010.
2. Citrate => Isocitrate. Reaction R01325 (105968585, 105972050), as in step 2 of module M00010. Then: Reaction R01900 (105968585, 105972050), as in step 2 of module M00010. Alternatively: Reaction R01324 (105968585, 105972050), as in step 2 of module M00010.
3. Isocitrate => 2-Oxoglutarate. Reaction R01899 (CICDH, 105961002, 105962164), as in step 3 of module M00010. Then: Reaction R00268 (CICDH, 105961002, 105962164), as in step 3 of module M00010. Alternatively: Reaction R00267 (CICDH, 105961002, 105962164), as in step 3 of module M00010. Alternatively: Reaction R00709 (105954660, 105956686, 105961193, 105961211), as in step 3 of module M00010.
4. 2-Oxoglutarate + Enzyme N6-(lipoyl)lysine => [Dihydrolipoyllysine-residue succinyltransferase] S-succinyldihydrolipoyllysine. 2-Oxoglutarate + Thiamin diphosphate <=> 3-Carboxy-1-hydroxypropyl-ThPP + CO2 (R00621, EC 1.2.4.2). Catalysed by 2-oxoglutarate dehydrogenase E1 component: 105951772, 105957067. Then: 3-Carboxy-1-hydroxypropyl-ThPP + Enzyme N6-(lipoyl)lysine <=> [Dihydrolipoyllysine-residue succinyltransferase] S-succinyldihydrolipoyllysine + Thiamin diphosphate (R03316, EC 1.2.4.2). Catalysed by 2-oxoglutarate dehydrogenase E1 component: 105951772, 105957067. Alternatively: 2-Oxoglutarate + Enzyme N6-(lipoyl)lysine <=> [Dihydrolipoyllysine-residue succinyltransferase] S-succinyldihydrolipoyllysine + CO2 (R01700, EC 1.2.4.2). Catalysed by 2-oxoglutarate dehydrogenase E1 component: 105951772, 105957067.
5. [Dihydrolipoyllysine-residue succinyltransferase] S-succinyldihydrolipoyllysine => Succinyl-CoA + Enzyme N6-(dihydrolipoyl)lysine. Succinyl-CoA + Enzyme N6-(dihydrolipoyl)lysine <=> CoA + [Dihydrolipoyllysine-residue succinyltransferase] S-succinyldihydrolipoyllysine (R02570, EC 2.3.1.61). Catalysed by 2-oxoglutarate dehydrogenase E2 component (dihydrolipoamide succinyltransferase): 105949201, 105949981.
6. Enzyme N6-(dihydrolipoyl)lysine => Enzyme N6-(lipoyl)lysine. Enzyme N6-(dihydrolipoyl)lysine + NAD+ <=> Enzyme N6-(lipoyl)lysine + NADH + H+ (R07618, EC 1.8.1.4). Catalysed by dihydrolipoyl dehydrogenase: 105949063, 105954684, 105960526, 105962785, 105962813.
7. Succinyl-CoA <=> Succinate. GTP + Succinate + CoA <=> GDP + Orthophosphate + Succinyl-CoA (R00432, EC 6.2.1.4). Catalysed by succinyl-CoA synthetase alpha subunit: 105959782, 105977796; succinyl-CoA synthetase beta subunit: 105950187, 105952036. Alternatively: ITP + Succinate + CoA <=> IDP + Orthophosphate + Succinyl-CoA (R00727, EC 6.2.1.4). Catalysed by succinyl-CoA synthetase alpha subunit: 105959782, 105977796; succinyl-CoA synthetase beta subunit: 105950187, 105952036.
8. Succinate <=> Fumarate. Quinone + Succinate <=> Hydroquinone + Fumarate (R02164, EC 1.3.5.1). Catalysed by succinate dehydrogenase (ubiquinone) flavoprotein subunit: SDH1-1 (105966823); succinate dehydrogenase (ubiquinone) iron-sulfur subunit: 105961026, SDH2-1 (105969933), SDH2-3 (105972922).
9. Fumarate <=> (S)-Malate. (S)-Malate <=> Fumarate + H2O (R01082, EC 4.2.1.2). Catalysed by fumarate hydratase, class II: 105954747.
10. (S)-Malate <=> Oxaloacetate. Reaction R00342 (105949824, 105952477, 105963043, 105956097, 105959766, MDH, 105973771), as in step 4 of module M00171.

Malonate semialdehyde pathway, propanoyl-CoA => acetyl-CoA (module M00013, partly present):
1. Propanoyl-CoA => Propenoyl-CoA. Propanoyl-CoA + Oxygen <=> Propenoyl-CoA + Hydrogen peroxide (R12356, EC 1.3.3.6). Catalysed by acyl-CoA oxidase: 105948652, ACX4 (105953104), 105966392, ACX2 (105972947).
2. Propenoyl-CoA => 3-Hydroxypropionyl-CoA. Reaction R03045. No gene is listed for this step.
3. 3-Hydroxypropionyl-CoA => 3-Hydroxypropanoate. 3-Hydroxypropanoate + CoA <=> 3-Hydroxypropionyl-CoA + H2O (R03158, EC 3.1.2.4). Catalysed by 3-hydroxyisobutyryl-CoA hydrolase: 105952435, 105961786, 105963662, 105967244, 105974038.
4. 3-Hydroxypropanoate => 3-Oxopropanoate. 3-Hydroxypropanoate + NAD+ <=> 3-Oxopropanoate + NADH + H+ (R01608, EC 1.1.1.59). Catalysed by 3-hydroxyisobutyrate/3-hydroxypropionate dehydrogenase: 105948759.
5. 3-Oxopropanoate => Acetyl-CoA. 3-Oxopropanoate + CoA + NAD+ <=> Acetyl-CoA + CO2 + NADH + H+ (R00705, EC 1.2.1.18, 1.2.1.27). Catalysed by malonate-semialdehyde dehydrogenase (acetylating) / methylmalonate-semialdehyde dehydrogenase: ALDH6B2 (105949591), 105949615. Alternatively: 3-Oxopropanoate + CoA + NADP+ <=> Acetyl-CoA + CO2 + NADPH + H+ (R00706, EC 1.2.1.18). Catalysed by malonate-semialdehyde dehydrogenase (acetylating) / methylmalonate-semialdehyde dehydrogenase: ALDH6B2, 105949615.

Further reactions:
* Acetyl-CoA => Malonyl-CoA. ATP + Acetyl-CoA + HCO3- <=> ADP + Orthophosphate + Malonyl-CoA (R00742, EC 6.4.1.2). Catalysed by acetyl-CoA carboxylase, biotin carboxylase subunit: CAC2 (105960006); acetyl-CoA carboxylase carboxyl transferase subunit alpha: 105953032, 105964443, 105970001; acetyl-CoA carboxylase biotin carboxyl carrier protein: 105955448, 105955614, BCCP2 (105964428).
* Succinate semialdehyde <=> 4-Hydroxybutanoic acid. 4-Hydroxybutanoic acid + NADP+ <=> Succinate semialdehyde + H+ + NADPH (R09281, EC 1.1.1.-). Catalysed by glyoxylate/succinic semialdehyde reductase: GLYR1, GLYR2.
* Acetoacetyl-CoA <=> Acetyl-CoA. 2 Acetyl-CoA <=> CoA + Acetoacetyl-CoA (R00238, EC 2.3.1.9). Catalysed by acetyl-CoA C-acetyltransferase: ACAT2 (105951914), AACT1 (105969066).
* Acetate => Acetyl-CoA. ATP + Acetate + CoA <=> AMP + Diphosphate + Acetyl-CoA (R00235, EC 6.2.1.1). Catalysed by acetyl-CoA synthetase: ACS (105964108); acetate/butyrate---CoA ligase: 105949018, 105960781.
* Formate + Tetrahydrofolate => 10-Formyltetrahydrofolate. Tetrahydrofolate + Formate + ATP <=> ADP + Orthophosphate + 10-Formyltetrahydrofolate (R00943, EC 6.3.4.3). Catalysed by formate--tetrahydrofolate ligase: THFS (105950169).
* 5,10-Methylenetetrahydrofolate => 5-Methyltetrahydrofolate. 5-Methyltetrahydrofolate + NAD+ <=> 5,10-Methylenetetrahydrofolate + NADH + H+ (R07168, EC 1.5.1.54). Catalysed by methylenetetrahydrofolate reductase (NADH): 105959453.
* Oxaloacetate => Phosphoenolpyruvate. ATP + Oxaloacetate <=> ADP + Phosphoenolpyruvate + CO2 (R00341, EC 4.1.1.49). Catalysed by phosphoenolpyruvate carboxykinase (ATP): 105953491, 105959306, 105961578, 105972638, PCK2 (105973810).
* D-Ribose 5-phosphate <=> 5-Phospho-alpha-D-ribose 1-diphosphate. ATP + D-Ribose 5-phosphate <=> AMP + 5-Phospho-alpha-D-ribose 1-diphosphate (R01049, EC 2.7.6.1). Catalysed by ribose-phosphate pyrophosphokinase: 105954790, 105976628.
* 2-Oxoglutarate <=> L-Glutamate. L-Glutamate + NADP+ + H2O <=> 2-Oxoglutarate + Ammonia + NADPH + H+ (R00248, EC 1.4.1.3). Catalysed by glutamate dehydrogenase (NAD(P)+): GDH1 (105955271), 105960356, 105977851.
* Pyruvate => Acetyl-CoA. Pyruvate + CoA + NAD+ <=> Acetyl-CoA + CO2 + NADH + H+ (R00209, EC 1.2.1.104). Catalysed by pyruvate dehydrogenase E1 component subunit alpha: 105950488, 105967541, 105974673; pyruvate dehydrogenase E1 component subunit beta: 105951661, 105957102, 105962953, 105967722, 105973491; dihydrolipoyl dehydrogenase: 105949063, 105954684, 105960526, 105962785, 105962813; pyruvate dehydrogenase E2 component (dihydrolipoyllysine-residue acetyltransferase): 105949833, LTA2 (105954100), 105966107, EMB3003 (105974387), 105975925, LTA3 (105977636).
* Butanoyl-CoA => Crotonoyl-CoA. Butanoyl-CoA + FAD <=> FADH2 + Crotonoyl-CoA (R01175, EC 1.3.3.6). Catalysed by acyl-CoA oxidase: 105948652, ACX4, 105966392, ACX2.
* (S)-3-Hydroxybutanoyl-CoA <=> Acetoacetyl-CoA. (S)-3-Hydroxybutanoyl-CoA + NADP+ <=> Acetoacetyl-CoA + NADPH + H+ (R01976, EC 1.1.1.157). Catalysed by 3-hydroxybutyryl-CoA dehydrogenase: 105967761.
* D-Glyceraldehyde 3-phosphate => 3-Phospho-D-glycerate. D-Glyceraldehyde 3-phosphate + NADP+ + H2O <=> 3-Phospho-D-glycerate + NADPH + H+ (R01058, EC 1.2.1.9). Catalysed by glyceraldehyde-3-phosphate dehydrogenase (NADP+): ALDH11A3 (105971536).
* 2-Oxoglutarate => Succinyl-CoA. 2-Oxoglutarate + CoA + NAD+ <=> Succinyl-CoA + CO2 + NADH + H+ (R08549, EC 1.2.1.105). Catalysed by 2-oxoglutarate dehydrogenase E1 component: 105951772, 105957067; dihydrolipoyl dehydrogenase: 105949063, 105954684, 105960526, 105962785, 105962813; 2-oxoglutarate dehydrogenase E2 component (dihydrolipoamide succinyltransferase): 105949201, 105949981.
* alpha-D-Glucose 6-phosphate <=> beta-D-Fructose 6-phosphate (R02740, EC 5.3.1.9). Catalysed by glucose-6-phosphate isomerase: PGI1, 105965910.
* L-Serine => Ammonia + Pyruvate. L-Serine <=> Pyruvate + Ammonia (R00220, EC 4.3.1.19). Catalysed by threonine dehydratase: 105952839, OMR1 (105956728).
* Formate => CO2. Formate + NAD+ <=> H+ + CO2 + NADH (R00519, EC 1.17.1.9). Catalysed by formate dehydrogenase: FDH (105969241).
* D-Gluconic acid => 6-Phospho-D-gluconate. ATP + D-Gluconic acid <=> ADP + 6-Phospho-D-gluconate (R01737, EC 2.7.1.12). Catalysed by gluconokinase: 105948731.
* Formaldehyde => Formate. S-Formylglutathione + H2O <=> Formate + Glutathione (R00527, EC 3.1.2.12). Catalysed by S-formylglutathione hydrolase: SFGH (105949397).
* Formaldehyde => Formate. S-(Hydroxymethyl)glutathione + NAD+ <=> S-Formylglutathione + NADH + H+ (R06983, EC 1.1.1.284). Catalysed by S-(hydroxymethyl)glutathione dehydrogenase / alcohol dehydrogenase: HOT5 (105950203), 105950802, 105958776, 105977073.
* Formamide => Formate + Ammonia. Formamide + H2O <=> Formate + Ammonia (R00524, EC 3.5.1.49). Catalysed by formamidase: 105966622.

Modules complete in this genome:
* Serine biosynthesis, glycerate-3P => serine (M00020)
* Cysteine biosynthesis, serine => cysteine (M00021)
* Citrate cycle, first carbon oxidation, oxaloacetate => 2-oxoglutarate (M00010)
* Glyoxylate cycle (M00012)
* Glycolysis, core module involving three-carbon compounds (M00002)
* Pentose phosphate pathway (Pentose phosphate cycle) (M00004)
* PRPP biosynthesis, ribose-5P => PRPP (M00005)
* Pentose phosphate pathway, oxidative phase, glucose-6P => ribulose-5P (M00006)
* Glycolysis (Embden-Meyerhof pathway), glucose => pyruvate (M00001)
* Pentose phosphate pathway, non-oxidative phase, fructose-6P => ribose-5P (M00007)
* C4-dicarboxylic acid cycle, phosphoenolpyruvate carboxykinase type (M00170)
* C4-dicarboxylic acid cycle, NAD - malic enzyme type (M00171)
* C4-dicarboxylic acid cycle, NADP - malic enzyme type (M00172)
* Glycine cleavage system (M00621)
* CAM (Crassulacean acid metabolism), dark (M00168)
* Pyruvate oxidation, pyruvate => acetyl-CoA (M00307)
* CAM (Crassulacean acid metabolism), light (M00169)
